# Cardiolipin Biosynthesis CL(18:1(9Z)/22:6(4Z,7Z,10Z,13Z,16Z,19Z)/18:2(9Z,12Z)/18:1(9Z)) (SMP0094710, PW095731)

Organism: Rattus norvegicus
Category: Metabolic

## Description
Cardiolipin (CL) is an important component of the inner mitochondrial membrane where it constitutes about 20% of the total lipid composition. It is essential for the optimal function of numerous enzymes that are involved in mitochondrial energy metabolism (Wikipedia). Cardiolipin biosynthesis occurs mainly in the mitochondria, but there also exists an alternative synthesis route for CDP-diacylglycerol that takes place in the endoplasmic reticulum. This second route may supplement this pathway. All membrane-localized enzymes are coloured dark green in the image. First, dihydroxyacetone phosphate (or glycerone phosphate) from glycolysis is used by the cytosolic enzyme glycerol-3-phosphate dehydrogenase [NAD(+)] to synthesize sn-glycerol 3-phosphate. Second, the mitochondrial outer membrane enzyme glycerol-3-phosphate acyltransferase esterifies an acyl-group to the sn-1 position of sn-glycerol 3-phosphate to form 1-acyl-sn-glycerol 3-phosphate (lysophosphatidic acid or LPA). Third, the enzyme 1-acyl-sn-glycerol-3-phosphate acyltransferase converts LPA into phosphatidic acid (PA or 1,2-diacyl-sn-glycerol 3-phosphate) by esterifying an acyl-group to the sn-2 position of the glycerol backbone. PA is then transferred to the inner mitochondrial membrane to continue cardiolipin synthesis. Fourth, magnesium-dependent phosphatidate cytidylyltransferase catalyzes the conversion of PA into CDP-diacylglycerol. Fifth, CDP-diacylglycerol--glycerol-3-phosphate 3-phosphatidyltransferase synthesizes phosphatidylglycerophosphate (PGP). Sixth, phosphatidylglycerophosphatase and protein-tyrosine phosphatase dephosphorylates PGP to form phosphatidylglycerol (PG). Last, cardiolipin synthase catalyzes the synthesis of cardiolipin by transferring a phosphatidyl group from a second CDP-diacylglycerol to PG. It requires a divalent metal cation cofactor.

## Proteins
Phosphatidate cytidylyltransferase (Cds2, G3V8W2); Phosphatidylglycerophosphatase and protein-tyrosine phosphatase 1 (Ptpmt1, G3V7B6); CDP-diacylglycerol--glycerol-3-phosphate 3-phosphatidyltransferase (Pgs1, D4A5W8); Cardiolipin synthase (CMP-forming) (Crls1, Q5U2V5); Glycerol-3-phosphate dehydrogenase [NAD(+)] (Gpd1l, D3ZAP9); Glycerol-3-phosphate acyltransferase 2, mitochondrial (Gpat2, D3ZI76); 1-acylglycerol-3-phosphate O-acyltransferase 1

## Metabolites
CDP-DG(18:1(9Z)/22:6(4Z,7Z,10Z,13Z,16Z,19Z)); CDP-DG(18:2(9Z,12Z)/18:1(9Z)); CL(18:1(9Z)/22:6(4Z,7Z,10Z,13Z,16Z,19Z)/18:2(9Z,12Z)/18:1(9Z)); Coenzyme A; Cytidine monophosphate; Cytidine triphosphate; Dihydroxyacetone phosphate; Docosahexaenoyl-CoA; Glycerol 3-phosphate; Hydrogen Ion; LPA(18:1(9Z)/0:0); NAD; NADH; Oleoyl-CoA; PA(18:1(9Z)/22:6(4Z,7Z,10Z,13Z,16Z,19Z)); PG(18:1(9Z)/22:6(4Z,7Z,10Z,13Z,16Z,19Z)); PGP(18:1(9Z)/22:6(4Z,7Z,10Z,13Z,16Z,19Z)); Phosphate; Pyrophosphate; Water

## Reactions and transport
1. NADH + Dihydroxyacetone phosphate + Hydrogen Ion => NAD + Glycerol 3-phosphate; enzyme: Glycerol-3-phosphate dehydrogenase [NAD(+)], cytoplasmic (Gpd1l)
2. Oleoyl-CoA + Glycerol 3-phosphate => Coenzyme A + LPA(18:1(9Z)/0:0); enzyme: Glycerol-3-phosphate acyltransferase 2, mitochondrial (Gpat2)
3. Docosahexaenoyl-CoA + LPA(18:1(9Z)/0:0) => Coenzyme A + PA(18:1(9Z)/22:6(4Z,7Z,10Z,13Z,16Z,19Z)); enzyme: 1-acylglycerol-3-phosphate O-acyltransferase 1
4. Transport: PA(18:1(9Z)/22:6(4Z,7Z,10Z,13Z,16Z,19Z)) [Mitochondrial Outer Membrane] => PA(18:1(9Z)/22:6(4Z,7Z,10Z,13Z,16Z,19Z)) [Mitochondrial Inner Membrane]
5. Cytidine triphosphate + PA(18:1(9Z)/22:6(4Z,7Z,10Z,13Z,16Z,19Z)) => CDP-DG(18:1(9Z)/22:6(4Z,7Z,10Z,13Z,16Z,19Z)) + Pyrophosphate; enzyme: Phosphatidate cytidylyltransferase (Cds2); EC 2.7.7.41
6. CDP-DG(18:1(9Z)/22:6(4Z,7Z,10Z,13Z,16Z,19Z)) + Glycerol 3-phosphate => Cytidine monophosphate + PGP(18:1(9Z)/22:6(4Z,7Z,10Z,13Z,16Z,19Z)); enzyme: CDP-diacylglycerol--glycerol-3-phosphate 3-phosphatidyltransferase (Pgs1); EC 2.7.8.5
7. Water + PGP(18:1(9Z)/22:6(4Z,7Z,10Z,13Z,16Z,19Z)) => PG(18:1(9Z)/22:6(4Z,7Z,10Z,13Z,16Z,19Z)) + Phosphate; enzyme: Phosphatidylglycerophosphatase and protein-tyrosine phosphatase 1 (Ptpmt1)
8. CDP-DG(18:2(9Z,12Z)/18:1(9Z)) + PG(18:1(9Z)/22:6(4Z,7Z,10Z,13Z,16Z,19Z)) => Cytidine monophosphate + CL(18:1(9Z)/22:6(4Z,7Z,10Z,13Z,16Z,19Z)/18:2(9Z,12Z)/18:1(9Z)); enzyme: Cardiolipin synthase (CMP-forming) (Crls1)

## Linked pathways
Glycolysis via Dihydroxyacetone phosphate